Biosynthesis of amino acids - Rhodococcus sp. WAY2
KEGG pathway rhwy01230
Organism: Rhodococcus sp. WAY2 (Prokaryotes > Bacteria > Actinomycetota > Rhodococcus)
The steps and any description are KEGG's general ones. This genome's genes are matched to them by orthology.
Only part of this genome's gene assignments is listed here.
Class: Pathway map

This map presents a modular architecture of the biosynthesis pathways of twenty amino acids, which may be viewed as consisting of the core part and its extensions. The core part is the KEGG module for conversion of three-carbon compounds from glyceraldehyde-3P to pyruvate, together with the pathways around serine and glycine. This KEGG module is the most conserved one in the KEGG MODULE database and is found in almost all the completely sequenced genomes. The extensions are the pathways containing the reaction modules RM001, RM033, RM032, and RM002 for biosynthesis of branched-chain amino acids (left) and basic amino acids (bottom), and the pathways for biosynthesis of histidine and aromatic amino acids (top right). It is interesting to note that the so-called essential amino acids that cannot be synthesized in human and other organisms generally appear in these extensions. Furthermore, the bottom extension of basic amino acids appears to be most divergent containing multiple pathways for lysine biosynthesis and multiple gene sets for arginine biosynthesis.

Valine/isoleucine biosynthesis, pyruvate => valine / 2-oxobutanoate => isoleucine (module M00019, complete in this genome):
(1) Pyruvate => (S)-2-Acetolactate. (S)-2-Acetolactate + CO2 <=> 2 Pyruvate (R00226, EC 2.2.1.6). Catalysed by acetolactate synthase I/II/III large subunit: ilvB (GFS60_05696); acetolactate synthase I/III small subunit: ilvN (GFS60_05697).
(2) (S)-2-Acetolactate <=> 3-Hydroxy-3-methyl-2-oxobutanoic acid (R05071, EC 1.1.1.86). Catalysed by ketol-acid reductoisomerase: ilvC (GFS60_05698).
(3) 3-Hydroxy-3-methyl-2-oxobutanoic acid => (R)-2,3-Dihydroxy-3-methylbutanoate. (R)-2,3-Dihydroxy-3-methylbutanoate + NADP+ <=> 3-Hydroxy-3-methyl-2-oxobutanoic acid + NADPH + H+ (R04440, EC 1.1.1.86). Catalysed by ketol-acid reductoisomerase: ilvC.
- Alternative to steps 2-3: (S)-2-Acetolactate => (R)-2,3-Dihydroxy-3-methylbutanoate. (R)-2,3-Dihydroxy-3-methylbutanoate + NADP+ <=> (S)-2-Acetolactate + NADPH + H+ (R04439, EC 1.1.1.86). Catalysed by ketol-acid reductoisomerase: ilvC.
(4) (R)-2,3-Dihydroxy-3-methylbutanoate => 3-Methyl-2-oxobutanoic acid. (R)-2,3-Dihydroxy-3-methylbutanoate <=> 3-Methyl-2-oxobutanoic acid + H2O (R04441, EC 4.2.1.9). Catalysed by dihydroxy-acid dehydratase: ilvD (GFS60_04173), ilvD (GFS60_05694).
(5) 3-Methyl-2-oxobutanoic acid <=> L-Valine. L-Valine + 2-Oxoglutarate <=> 3-Methyl-2-oxobutanoic acid + L-Glutamate (R01214, EC 2.6.1.42). Catalysed by branched-chain amino acid aminotransferase: ilvE (GFS60_02084), ilvE (GFS60_02167), ilvE (GFS60_02613).
(6) New starting compound: 2-Oxobutanoate => (S)-2-Aceto-2-hydroxybutanoate. Pyruvate + 2-Oxobutanoate <=> (S)-2-Aceto-2-hydroxybutanoate + CO2 (R08648, EC 2.2.1.6). Catalysed by acetolactate synthase I/II/III large subunit: ilvB; acetolactate synthase I/III small subunit: ilvN.
(7) (S)-2-Aceto-2-hydroxybutanoate <=> (R)-3-Hydroxy-3-methyl-2-oxopentanoate (R05069, EC 1.1.1.86). Catalysed by ketol-acid reductoisomerase: ilvC.
(8) (R)-3-Hydroxy-3-methyl-2-oxopentanoate => (R)-2,3-Dihydroxy-3-methylpentanoate. (R)-2,3-Dihydroxy-3-methylpentanoate + NADP+ <=> (R)-3-Hydroxy-3-methyl-2-oxopentanoate + NADPH + H+ (R05068, EC 1.1.1.86). Catalysed by ketol-acid reductoisomerase: ilvC.
(9) (R)-2,3-Dihydroxy-3-methylpentanoate => (S)-3-Methyl-2-oxopentanoic acid. (R)-2,3-Dihydroxy-3-methylpentanoate <=> (S)-3-Methyl-2-oxopentanoic acid + H2O (R05070, EC 4.2.1.9). Catalysed by dihydroxy-acid dehydratase: ilvD.
(10) (S)-3-Methyl-2-oxopentanoic acid <=> L-Isoleucine. L-Isoleucine + 2-Oxoglutarate <=> (S)-3-Methyl-2-oxopentanoic acid + L-Glutamate (R02199, EC 2.6.1.42). Catalysed by branched-chain amino acid aminotransferase: ilvE.

Lysine biosynthesis, succinyl-DAP pathway, aspartate => lysine (module M00016, complete in this genome):
(1) L-Aspartate => 4-Phospho-L-aspartate. ATP + L-Aspartate <=> ADP + 4-Phospho-L-aspartate (R00480, EC 2.7.2.4). Catalysed by aspartate kinase: lysC (GFS60_00655).
(2) 4-Phospho-L-aspartate => L-Aspartate 4-semialdehyde. L-Aspartate 4-semialdehyde + Orthophosphate + NADP+ <=> 4-Phospho-L-aspartate + NADPH + H+ (R02291, EC 1.2.1.11). Catalysed by aspartate-semialdehyde dehydrogenase: asd (GFS60_00656).
(3) L-Aspartate 4-semialdehyde => (2S,4S)-4-Hydroxy-2,3,4,5-tetrahydrodipicolinate. Reaction R10147.
(4) (2S,4S)-4-Hydroxy-2,3,4,5-tetrahydrodipicolinate => 2,3,4,5-Tetrahydrodipicolinate. 2,3,4,5-Tetrahydrodipicolinate + NAD+ + H2O <=> (2S,4S)-4-Hydroxy-2,3,4,5-tetrahydrodipicolinate + NADH + H+ (R04198, EC 1.17.1.8). Catalysed by 4-hydroxy-tetrahydrodipicolinate reductase: dapB (GFS60_05833). Alternatively: 2,3,4,5-Tetrahydrodipicolinate + NADP+ + H2O <=> (2S,4S)-4-Hydroxy-2,3,4,5-tetrahydrodipicolinate + NADPH + H+ (R04199, EC 1.17.1.8). Catalysed by 4-hydroxy-tetrahydrodipicolinate reductase: dapB.
(5) 2,3,4,5-Tetrahydrodipicolinate => N-Succinyl-2-L-amino-6-oxoheptanedioate. Succinyl-CoA + 2,3,4,5-Tetrahydrodipicolinate + H2O <=> CoA + N-Succinyl-2-L-amino-6-oxoheptanedioate (R04365, EC 2.3.1.117). Catalysed by 2,3,4,5-tetrahydropyridine-2,6-dicarboxylate N-succinyltransferase: dapD (GFS60_05175).
(6) N-Succinyl-2-L-amino-6-oxoheptanedioate => N-Succinyl-LL-2,6-diaminoheptanedioate. N-Succinyl-LL-2,6-diaminoheptanedioate + 2-Oxoglutarate <=> N-Succinyl-2-L-amino-6-oxoheptanedioate + L-Glutamate (R04475, EC 2.6.1.17). Catalysed by acetylornithine/N-succinyldiaminopimelate aminotransferase: argD (GFS60_02815).
(7) N-Succinyl-LL-2,6-diaminoheptanedioate => LL-2,6-Diaminoheptanedioate. N-Succinyl-LL-2,6-diaminoheptanedioate + H2O <=> Succinate + LL-2,6-Diaminoheptanedioate (R02734, EC 3.5.1.18). Catalysed by succinyl-diaminopimelate desuccinylase: dapE (GFS60_05176).
(8) LL-2,6-Diaminoheptanedioate <=> meso-2,6-Diaminoheptanedioate (R02735, EC 5.1.1.7). Catalysed by diaminopimelate epimerase: dapF (GFS60_05871).
(9) meso-2,6-Diaminoheptanedioate => L-Lysine. meso-2,6-Diaminoheptanedioate <=> L-Lysine + CO2 (R00451, EC 4.1.1.20). Catalysed by diaminopimelate decarboxylase: lysA (GFS60_02285), GFS60_06603.

Glycolysis, core module involving three-carbon compounds (module M00002, complete in this genome):
(1) Glycerone phosphate <=> D-Glyceraldehyde 3-phosphate. D-Glyceraldehyde 3-phosphate <=> Glycerone phosphate (R01015, EC 5.3.1.1). Catalysed by triosephosphate isomerase (TIM): tpiA (GFS60_03314).
(2) D-Glyceraldehyde 3-phosphate <=> 3-Phospho-D-glyceroyl phosphate. D-Glyceraldehyde 3-phosphate + Orthophosphate + NAD+ <=> 3-Phospho-D-glyceroyl phosphate + NADH + H+ (R01061, EC 1.2.1.12). Catalysed by glyceraldehyde 3-phosphate dehydrogenase (phosphorylating): gap (GFS60_03316), gap (GFS60_03495).
(3) 3-Phospho-D-glyceroyl phosphate <=> 3-Phospho-D-glycerate. ATP + 3-Phospho-D-glycerate <=> ADP + 3-Phospho-D-glyceroyl phosphate (R01512, EC 2.7.2.3). Catalysed by phosphoglycerate kinase: pgk (GFS60_03315).
(4) 3-Phospho-D-glycerate <=> 2-Phospho-D-glycerate. 2-Phospho-D-glycerate <=> 3-Phospho-D-glycerate (R01518, EC 5.4.2.11). Catalysed by 2,3-bisphosphoglycerate-dependent phosphoglycerate mutase: gpmA (GFS60_01677).
(5) 2-Phospho-D-glycerate <=> Phosphoenolpyruvate. 2-Phospho-D-glycerate <=> Phosphoenolpyruvate + H2O (R00658, EC 4.2.1.11). Catalysed by enolase 1/2/3: eno (GFS60_05009).
(6) Phosphoenolpyruvate => Pyruvate. ATP + Pyruvate <=> ADP + Phosphoenolpyruvate (R00200, EC 2.7.1.40). Catalysed by pyruvate kinase: pyk (GFS60_02762).

Threonine biosynthesis, aspartate => homoserine => threonine (module M00018, complete in this genome):
(1) L-Aspartate => 4-Phospho-L-aspartate. Reaction R00480 (lysC), as in step 1 of module M00016.
(2) 4-Phospho-L-aspartate => L-Aspartate 4-semialdehyde. Reaction R02291 (asd), as in step 2 of module M00016.
(3) L-Aspartate 4-semialdehyde => L-Homoserine. L-Homoserine + NAD+ <=> L-Aspartate 4-semialdehyde + NADH + H+ (R01773, EC 1.1.1.3). Catalysed by homoserine dehydrogenase: hom (GFS60_02286). Alternatively: L-Homoserine + NADP+ <=> L-Aspartate 4-semialdehyde + NADPH + H+ (R01775, EC 1.1.1.3). Catalysed by homoserine dehydrogenase: hom.
(4) L-Homoserine => O-Phospho-L-homoserine. ATP + L-Homoserine <=> ADP + O-Phospho-L-homoserine (R01771, EC 2.7.1.39). Catalysed by homoserine kinase: thrB (GFS60_02288).
(5) O-Phospho-L-homoserine => L-Threonine. O-Phospho-L-homoserine + H2O <=> L-Threonine + Orthophosphate (R01466, EC 4.2.3.1). Catalysed by threonine synthase: thrC (GFS60_02287).

Shikimate pathway, phosphoenolpyruvate + erythrose-4P => chorismate (module M00022, complete in this genome):
(1) Phosphoenolpyruvate + D-Erythrose 4-phosphate => 2-Dehydro-3-deoxy-D-arabino-heptonate 7-phosphate. Phosphoenolpyruvate + D-Erythrose 4-phosphate + H2O <=> 2-Dehydro-3-deoxy-D-arabino-heptonate 7-phosphate + Orthophosphate (R01826, EC 2.5.1.54). Catalysed by 3-deoxy-7-phosphoheptulonate synthase: GFS60_01377.
(2) 2-Dehydro-3-deoxy-D-arabino-heptonate 7-phosphate => 3-Dehydroquinate. 2-Dehydro-3-deoxy-D-arabino-heptonate 7-phosphate <=> 3-Dehydroquinate + Orthophosphate (R03083, EC 4.2.3.4). Catalysed by 3-dehydroquinate synthase: aroB (GFS60_03353).
(3) 3-Dehydroquinate => 3-Dehydroshikimate. 3-Dehydroquinate <=> 3-Dehydroshikimate + H2O (R03084, EC 4.2.1.10). Catalysed by 3-dehydroquinate dehydratase II: aroQ (GFS60_02398).
(4) 3-Dehydroshikimate => Shikimate. Reaction R02413.
(5) Shikimate => Shikimate 3-phosphate. ATP + Shikimate <=> ADP + Shikimate 3-phosphate (R02412, EC 2.7.1.71). Catalysed by shikimate kinase: aroK (GFS60_03354).
(6) Shikimate 3-phosphate => 5-O-(1-Carboxyvinyl)-3-phosphoshikimate. Reaction R03460.
(7) 5-O-(1-Carboxyvinyl)-3-phosphoshikimate => Chorismate. 5-O-(1-Carboxyvinyl)-3-phosphoshikimate <=> Chorismate + Orthophosphate (R01714, EC 4.2.3.5). Catalysed by chorismate synthase: aroC (GFS60_03355).

Histidine biosynthesis, PRPP => histidine (module M00026, complete in this genome):
(1) 5-Phospho-alpha-D-ribose 1-diphosphate => 1-(5-Phospho-D-ribosyl)-ATP. 1-(5-Phospho-D-ribosyl)-ATP + Diphosphate <=> ATP + 5-Phospho-alpha-D-ribose 1-diphosphate (R01071, EC 2.4.2.17). Catalysed by ATP phosphoribosyltransferase: hisG (GFS60_02905).
(2) 1-(5-Phospho-D-ribosyl)-ATP => Phosphoribosyl-AMP. 1-(5-Phospho-D-ribosyl)-ATP + H2O <=> Phosphoribosyl-AMP + Diphosphate (R04035, EC 3.6.1.31). Catalysed by phosphoribosyl-ATP pyrophosphohydrolase: hisE (GFS60_02904).
(3) Phosphoribosyl-AMP => 5-(5-Phospho-D-ribosylaminoformimino)-1-(5-phosphoribosyl)-imidazole-4-carboxamide. Phosphoribosyl-AMP + H2O <=> 5-(5-Phospho-D-ribosylaminoformimino)-1-(5-phosphoribosyl)-imidazole-4-carboxamide (R04037, EC 3.5.4.19). Catalysed by phosphoribosyl-AMP cyclohydrolase: hisI (GFS60_02748).
(4) 5-(5-Phospho-D-ribosylaminoformimino)-1-(5-phosphoribosyl)-imidazole-4-carboxamide => N-(5'-Phospho-D-1'-ribulosylformimino)-5-amino-1-(5''-phospho-D-ribosyl)-4-imidazolecarboxamide. Reaction R04640.
(5) N-(5'-Phospho-D-1'-ribulosylformimino)-5-amino-1-(5''-phospho-D-ribosyl)-4-imidazolecarboxamide => D-erythro-1-(Imidazol-4-yl)glycerol 3-phosphate. N-(5'-Phospho-D-1'-ribulosylformimino)-5-amino-1-(5''-phospho-D-ribosyl)-4-imidazolecarboxamide + L-Glutamine <=> D-erythro-1-(Imidazol-4-yl)glycerol 3-phosphate + 1-(5'-Phosphoribosyl)-5-amino-4-imidazolecarboxamide + L-Glutamate (R04558, EC 4.3.2.10). Catalysed by imidazole glycerol-phosphate synthase subunit HisF: hisF (GFS60_02747); imidazole glycerol-phosphate synthase subunit HisH: hisH (GFS60_02742).
(6) D-erythro-1-(Imidazol-4-yl)glycerol 3-phosphate => 3-(Imidazol-4-yl)-2-oxopropyl phosphate. Reaction R03457.
(7) 3-(Imidazol-4-yl)-2-oxopropyl phosphate => L-Histidinol phosphate. Reaction R03243.
(8) L-Histidinol phosphate => L-Histidinol. L-Histidinol phosphate + H2O <=> L-Histidinol + Orthophosphate (R03013, EC 3.1.3.15). Catalysed by histidinol-phosphatase: hisN (GFS60_05609).
(9) L-Histidinol => L-Histidinal. L-Histidinol + NAD+ <=> L-Histidinal + NADH + H+ (R03012, EC 1.1.1.23). Catalysed by histidinol dehydrogenase: hisD (GFS60_02737).
(10) L-Histidinal => L-Histidine. L-Histidinal + H2O + NAD+ <=> L-Histidine + NADH + H+ (R01163, EC 1.1.1.23). Catalysed by histidinol dehydrogenase: hisD.

Proline biosynthesis, glutamate => proline (module M00015, complete in this genome):
(1) L-Glutamate => L-Glutamyl 5-phosphate. ATP + L-Glutamate <=> ADP + L-Glutamyl 5-phosphate (R00239, EC 2.7.2.11). Catalysed by glutamate 5-kinase: proB (GFS60_02437).
(2) L-Glutamyl 5-phosphate => L-Glutamate 5-semialdehyde. L-Glutamate 5-semialdehyde + Orthophosphate + NADP+ <=> L-Glutamyl 5-phosphate + NADPH + H+ (R03313, EC 1.2.1.41). Catalysed by glutamate-5-semialdehyde dehydrogenase: proA (GFS60_02447).
(3) L-Glutamate 5-semialdehyde => (S)-1-Pyrroline-5-carboxylate. L-Glutamate 5-semialdehyde <=> (S)-1-Pyrroline-5-carboxylate + H2O (R03314). Non-enzymatic.
(4) (S)-1-Pyrroline-5-carboxylate => L-Proline. L-Proline + NADP+ <=> (S)-1-Pyrroline-5-carboxylate + NADPH + H+ (R01251, EC 1.5.1.2). Catalysed by pyrroline-5-carboxylate reductase: proC (GFS60_01686).

Arginine biosynthesis, ornithine => arginine (module M00844, complete in this genome):
(1) Carbamoyl phosphate + L-Ornithine => L-Citrulline. Carbamoyl phosphate + L-Ornithine <=> Orthophosphate + L-Citrulline (R01398, EC 2.1.3.3). Catalysed by ornithine carbamoyltransferase: argF (GFS60_02816).
(2) L-Citrulline + L-Aspartate => N-(L-Arginino)succinate. ATP + L-Citrulline + L-Aspartate <=> AMP + Diphosphate + N-(L-Arginino)succinate (R01954, EC 6.3.4.5). Catalysed by argininosuccinate synthase: argG (GFS60_02818).
(3) N-(L-Arginino)succinate => L-Arginine + Fumarate. N-(L-Arginino)succinate <=> Fumarate + L-Arginine (R01086, EC 4.3.2.1). Catalysed by argininosuccinate lyase: argH (GFS60_02819).

Formaldehyde assimilation, ribulose monophosphate pathway (module M00345, complete in this genome):
(1) D-Ribulose 5-phosphate + Formaldehyde <=> D-arabino-Hex-3-ulose 6-phosphate. Reaction R05338.
(2) D-arabino-Hex-3-ulose 6-phosphate <=> D-Fructose 6-phosphate. Reaction R05339.
(3) D-Fructose 6-phosphate <=> D-Fructose 1,6-bisphosphate. ATP + D-Fructose 6-phosphate <=> ADP + D-Fructose 1,6-bisphosphate (R00756, EC 2.7.1.11). Catalysed by ATP-dependent phosphofructokinase / diphosphate-dependent phosphofructokinase: pfkA (GFS60_05687).
(4) D-Fructose 1,6-bisphosphate <=> D-Glyceraldehyde 3-phosphate. D-Fructose 1,6-bisphosphate <=> Glycerone phosphate + D-Glyceraldehyde 3-phosphate (R01068, EC 4.1.2.13). Catalysed by fructose-bisphosphate aldolase, class II: fba (GFS60_04763).

Methionine biosynthesis, aspartate => homoserine => methionine (module M00017, partly present):
(1) L-Aspartate => 4-Phospho-L-aspartate. Reaction R00480 (lysC), as in step 1 of module M00016.
(2) 4-Phospho-L-aspartate => L-Aspartate 4-semialdehyde. Reaction R02291 (asd), as in step 2 of module M00016.
(3) L-Aspartate 4-semialdehyde => L-Homoserine. Reaction R01773 (hom), as in step 3 of module M00018. Alternatively: Reaction R01775 (hom), as in step 3 of module M00018.
(4) L-Homoserine => O-Succinyl-L-homoserine. Succinyl-CoA + L-Homoserine <=> CoA + O-Succinyl-L-homoserine (R01777, EC 2.3.1.46). Catalysed by homoserine O-acetyltransferase/O-succinyltransferase: metX (GFS60_05443).
(5) O-Succinyl-L-homoserine => L-Cystathionine. O-Succinyl-L-homoserine + L-Cysteine <=> L-Cystathionine + Succinate (R03260, EC 2.5.1.48). Catalysed by cystathionine gamma-synthase: cth (GFS60_05029).
(6) From the product of step 3: L-Homoserine => O-Phospho-L-homoserine. Reaction R01771 (thrB), as in step 4 of module M00018.
(7) O-Phospho-L-homoserine => L-Cystathionine. Reaction R13363.
(8) L-Cystathionine => L-Homocysteine. Reaction R01286.
(9) L-Homocysteine => L-Methionine. 5-Methyltetrahydrofolate + L-Homocysteine <=> Tetrahydrofolate + L-Methionine (R00946, EC 2.1.1.13). Catalysed by 5-methyltetrahydrofolate--homocysteine methyltransferase: metH (GFS60_02900). Alternatively: 5-Methyltetrahydropteroyltri-L-glutamate + L-Homocysteine <=> Tetrahydropteroyltri-L-glutamate + L-Methionine (R04405, EC 2.1.1.14). Catalysed by 5-methyltetrahydropteroyltriglutamate--homocysteine methyltransferase: metE (GFS60_01630).

Arginine biosynthesis, glutamate => acetylcitrulline => arginine (module M00845, partly present):
(1) L-Glutamate => N-Acetyl-L-glutamate. Acetyl-CoA + L-Glutamate <=> CoA + N-Acetyl-L-glutamate (R00259, EC 2.3.1.1). Catalysed by N-acetylglutamate synthase: GFS60_01572.
(2) N-Acetyl-L-glutamate => N-Acetyl-L-glutamate 5-phosphate. ATP + N-Acetyl-L-glutamate <=> ADP + N-Acetyl-L-glutamate 5-phosphate (R02649, EC 2.7.2.8). Catalysed by acetylglutamate kinase: argB (GFS60_02814).
(3) N-Acetyl-L-glutamate 5-phosphate => N-Acetyl-L-glutamate 5-semialdehyde. N-Acetyl-L-glutamate 5-semialdehyde + Orthophosphate + NADP+ <=> N-Acetyl-L-glutamate 5-phosphate + NADPH + H+ (R03443, EC 1.2.1.38). Catalysed by N-acetyl-gamma-glutamyl-phosphate reductase: argC (GFS60_02812).
(4) N-Acetyl-L-glutamate 5-semialdehyde => N-Acetylornithine. N-Acetylornithine + 2-Oxoglutarate <=> N-Acetyl-L-glutamate 5-semialdehyde + L-Glutamate (R02283, EC 2.6.1.11). Catalysed by acetylornithine/N-succinyldiaminopimelate aminotransferase: argD.
(5) N-Acetylornithine + Carbamoyl phosphate => N-Acetyl-L-citrulline. Reaction R07245.
(6) N-Acetyl-L-citrulline => L-Citrulline. Reaction R09107.
(7) L-Citrulline + L-Aspartate => N-(L-Arginino)succinate. Reaction R01954 (argG), as in step 2 of module M00844.
(8) N-(L-Arginino)succinate => L-Arginine + Fumarate. Reaction R01086 (argH), as in step 3 of module M00844.

Further reactions:
- L-Methionine => S-Adenosyl-L-methionine. Orthophosphate + Diphosphate + S-Adenosyl-L-methionine <=> ATP + L-Methionine + H2O (R00177, EC 2.5.1.6). Catalysed by S-adenosylmethionine synthetase: metK (GFS60_03336).
- S-Adenosyl-L-homocysteine => S-Ribosyl-L-homocysteine. S-Adenosyl-L-homocysteine + H2O <=> S-Ribosyl-L-homocysteine + Adenine (R00194, EC 3.2.2.9). Catalysed by adenosylhomocysteine nucleosidase: pfs (GFS60_05643).
- Chorismate => Anthranilate. Chorismate + Ammonia <=> Anthranilate + Pyruvate + H2O (R00985, EC 4.1.3.27). Catalysed by anthranilate synthase component I: trpE (GFS60_02753).
- Chorismate => Anthranilate. Chorismate + L-Glutamine <=> Anthranilate + Pyruvate + L-Glutamate (R00986, EC 4.1.3.27). Catalysed by anthranilate synthase component I: trpE.
- Indoleglycerol phosphate => L-Tryptophan. L-Serine + Indoleglycerol phosphate <=> L-Tryptophan + D-Glyceraldehyde 3-phosphate + H2O (R02722, EC 4.2.1.20). Catalysed by tryptophan synthase alpha chain: trpA (GFS60_02757).
- D-Erythrose 4-phosphate + D-Fructose 6-phosphate <=> Sedoheptulose 7-phosphate + D-Glyceraldehyde 3-phosphate. Sedoheptulose 7-phosphate + D-Glyceraldehyde 3-phosphate <=> D-Erythrose 4-phosphate + D-Fructose 6-phosphate (R08575, EC 2.2.1.2). Catalysed by transaldolase: tal (GFS60_03308), tal (GFS60_06558).
- D-Ribulose 5-phosphate <=> D-Ribose 5-phosphate. D-Ribose 5-phosphate <=> D-Ribulose 5-phosphate (R01056, EC 5.3.1.6). Catalysed by ribose 5-phosphate isomerase B: rpiB (GFS60_02389).
- (R)-2-Methylmalate => 2-Methylmaleate. (R)-2-Methylmalate <=> 2-Methylmaleate + H2O (R03896, EC 4.2.1.35). Catalysed by 3-isopropylmalate/(R)-2-methylmalate dehydratase large subunit: leuC (GFS60_00185), leuC (GFS60_04126), leuC (GFS60_05710); 3-isopropylmalate/(R)-2-methylmalate dehydratase small subunit: leuD (GFS60_00186), leuD (GFS60_04125), leuD (GFS60_05711).
- 2-Methylmaleate => D-erythro-3-Methylmalate. 2-Methylmaleate + H2O <=> D-erythro-3-Methylmalate (R03898, EC 4.2.1.35). Catalysed by 3-isopropylmalate/(R)-2-methylmalate dehydratase large subunit: leuC; 3-isopropylmalate/(R)-2-methylmalate dehydratase small subunit: leuD.
- 3-Phosphonooxypyruvate <=> O-Phospho-L-serine. O-Phospho-L-serine + 2-Oxoglutarate <=> 3-Phosphonooxypyruvate + L-Glutamate (R04173, EC 2.6.1.52). Catalysed by phosphoserine aminotransferase: serC (GFS60_01429).
- Prephenate => Phenylpyruvate. Prephenate <=> Phenylpyruvate + H2O + CO2 (R01373, EC 4.2.1.51). Catalysed by prephenate dehydratase: pheA (GFS60_00420).
- Isocitrate => 2-Oxoglutarate. Isocitrate + NADP+ <=> 2-Oxoglutarate + CO2 + NADPH + H+ (R00267, EC 1.1.1.42). Catalysed by isocitrate dehydrogenase: icd (GFS60_01452), icd (GFS60_05446).
- L-Arogenate => L-Phenylalanine. L-Arogenate <=> L-Phenylalanine + H2O + CO2 (R00691, EC 4.2.1.51). Catalysed by prephenate dehydratase: pheA.
- O-Acetyl-L-serine + Hydrogen sulfide => L-Cysteine. O-Acetyl-L-serine + Hydrogen sulfide <=> L-Cysteine + Acetate (R00897, EC 2.5.1.47). Catalysed by cysteine synthase: cysK (GFS60_01715).
- D-Ribose 5-phosphate => 5-Phospho-alpha-D-ribose 1-diphosphate. ATP + D-Ribose 5-phosphate <=> AMP + 5-Phospho-alpha-D-ribose 1-diphosphate (R01049, EC 2.7.6.1). Catalysed by ribose-phosphate pyrophosphokinase: glmU (GFS60_04996), prs (GFS60_06543).
- L-Aspartate 4-semialdehyde => L-2,4-Diaminobutanoate. L-Glutamate + L-Aspartate 4-semialdehyde <=> 2-Oxoglutarate + L-2,4-Diaminobutanoate (R06977, EC 2.6.1.76). Catalysed by diaminobutyrate-2-oxoglutarate transaminase: ectB (GFS60_02441), GFS60_06380.
- Pyruvate => Oxaloacetate. ATP + Pyruvate + HCO3- <=> ADP + Orthophosphate + Oxaloacetate (R00344, EC 6.4.1.1). Catalysed by pyruvate carboxylase: pyc (GFS60_05727).
- 3-Methyl-2-oxobutanoic acid => alpha-Isopropylmalate. alpha-Isopropylmalate + CoA <=> Acetyl-CoA + 3-Methyl-2-oxobutanoic acid + H2O (R01213, EC 2.3.3.13). Catalysed by 2-isopropylmalate synthase: leuA (GFS60_00620).
- alpha-Isopropylmalate => (2R,3S)-3-Isopropylmalate. (2R,3S)-3-Isopropylmalate <=> alpha-Isopropylmalate (R10170, EC 4.2.1.33). Catalysed by 3-isopropylmalate/(R)-2-methylmalate dehydratase large subunit: leuC; 3-isopropylmalate/(R)-2-methylmalate dehydratase small subunit: leuD.
- L-Aspartate => L-Asparagine. ATP + L-Aspartate + L-Glutamine + H2O <=> AMP + Diphosphate + L-Asparagine + L-Glutamate (R00578, EC 6.3.5.4). Catalysed by asparagine synthase (glutamine-hydrolysing): asnB (GFS60_02626).
- L-Glutamine => L-Glutamate. 2 L-Glutamate + NADP+ <=> L-Glutamine + 2-Oxoglutarate + NADPH + H+ (R00114, EC 1.4.1.13). Catalysed by glutamate synthase (NADPH) small chain: gltD (GFS60_02761).
- Glycine <=> L-Serine. 5,10-Methylenetetrahydrofolate + Glycine + H2O <=> Tetrahydrofolate + L-Serine (R00945, EC 2.1.2.1). Catalysed by glycine hydroxymethyltransferase: glyA (GFS60_04826), glyA (GFS60_05045).
- 2-Oxoglutarate <=> L-Glutamate. L-Alanine + 2-Oxoglutarate <=> Pyruvate + L-Glutamate (R00258, EC 2.6.1.2). Catalysed by alanine-synthesizing transaminase: aspC (GFS60_04691).
- (S)-1-Pyrroline-5-carboxylate => L-Proline. L-Proline + NAD+ <=> (S)-1-Pyrroline-5-carboxylate + NADH + H+ (R01248, EC 1.5.1.2). Catalysed by pyrroline-5-carboxylate reductase: proC.
- O-Phospho-L-serine => L-Cysteine. O-Phospho-L-serine + Hydrogen sulfide <=> L-Cysteine + Orthophosphate (R07274, EC 2.5.1.47). Catalysed by cysteine synthase: cysK.
- L-Histidinol => L-Histidine. L-Histidinol + 2 NAD+ + H2O <=> L-Histidine + 2 NADH + 2 H+ (R01158, EC 1.1.1.23). Catalysed by histidinol dehydrogenase: hisD.
- L-Leucine <=> 4-Methyl-2-oxopentanoate. L-Leucine + 2-Oxoglutarate <=> 4-Methyl-2-oxopentanoate + L-Glutamate (R01090, EC 2.6.1.42). Catalysed by branched-chain amino acid aminotransferase: ilvE.

Modules complete in this genome:
- Valine/isoleucine biosynthesis, pyruvate => valine / 2-oxobutanoate => isoleucine (M00019)
- Shikimate pathway, phosphoenolpyruvate + erythrose-4P => chorismate (M00022)
- Histidine biosynthesis, PRPP => histidine (M00026)
- Ectoine biosynthesis, aspartate => ectoine (M00033)
- Formaldehyde assimilation, ribulose monophosphate pathway (M00345)
- Citrate cycle, first carbon oxidation, oxaloacetate => 2-oxoglutarate (M00010)
- Glycolysis, core module involving three-carbon compounds (M00002)
- PRPP biosynthesis, ribose-5P => PRPP (M00005)
- Pentose phosphate pathway, non-oxidative phase, fructose-6P => ribose-5P (M00007)
- Proline biosynthesis, glutamate => proline (M00015)
- Lysine biosynthesis, succinyl-DAP pathway, aspartate => lysine (M00016)
- Threonine biosynthesis, aspartate => homoserine => threonine (M00018)
- Isoleucine biosynthesis, threonine => 2-oxobutanoate => isoleucine (M00570)
- Leucine biosynthesis, 2-oxoisovalerate => 2-oxoisocaproate (M00432)
- Arginine biosynthesis, ornithine => arginine (M00844)
